One subsystem of Path2Models BMID000000141628, a genome-scale metabolic model of Corynebacterium diphtheriae (strain HC01): 29 reactions and 41 genes.
The model assigns no subsystems; reactions are grouped by the KEGG pathway of their KEGG reaction, so a group may be only a fragment of its pathway. Arrows are two-way because the pipeline did not curate directions.

- H2O + L-glutamine zwitterion + 5-phosphoribosyl diphosphate ⇌ diphosphate(3-) + 5-phosphonato-D-ribosylaminium(1-) + L-glutamate in the intracellular. 5-phosphoribosylamine:diphosphate phospho-alpha-D-ribosyltransferase (glutamate-amidating) (EC 2.4.2.14), encoded by CDHC01_1832 or MetaCyc_GHQ6_1887_MONOMER.
- H2O + 2 ATP + L-glutamine zwitterion + bicarbonate ⇌ 2 H(+) + carbamoyl phosphate(2-) + 2 ADP + L-glutamate + phosphate in the intracellular. hydrogen-carbonate:L-glutamine amido-ligase (ADP-forming, carbamate-phosphorylating) (EC 6.3.5.5), encoded by CDHC01_1259 or CDHC01_1260 or MetaCyc_GHQ6_1293_MONOMER or MetaCyc_GHQ6_1294_MONOMER.
- H(+) + N-carbamoyl-L-aspartate(2-) + phosphate ⇌ carbamoyl phosphate(2-) + L-aspartate(1-) in the intracellular. carbamoyl-phosphate:L-aspartate carbamoyltransferase (EC 2.1.3.2), encoded by CDHC01_1262 or MetaCyc_GHQ6_1296_MONOMER.
- H(+) + IMP(2-) + L-aspartate(1-) + GTP ⇌ 2 H(+) + GDP(2-) + N(6)-(1,2-dicarboxylatoethyl)-AMP(4-) + phosphate in the intracellular. IMP:L-aspartate ligase (GDP-forming) (EC 6.3.4.4), encoded by CDHC01_1959 or MetaCyc_GHQ6_2015_MONOMER.
- AMP + fumarate(2-) ⇌ N(6)-(1,2-dicarboxylatoethyl)-AMP(4-) in the intracellular. N6-(1,2-dicarboxyethyl)AMP AMP-lyase (fumarate-forming) (EC 4.3.2.2), encoded by CDHC01_1842 or MetaCyc_GHQ6_1897_MONOMER.
- H2O + ATP + L-glutamine zwitterion + L-aspartate(1-) ⇌ H(+) + diphosphate(3-) + AMP + L-asparagine zwitterion + L-glutamate in the intracellular. L-aspartate:L-glutamine amido-ligase (AMP-forming) (EC 6.3.5.4), encoded by CDHC01_1566 or CDHC01_1525 or MetaCyc_GHQ6_1603_MONOMER.
- NH4(+) + L-aspartate(1-) ⇌ L-asparagine zwitterion + H2O in the intracellular. L-Asparagine amidohydrolase (EC 3.5.1.1, 3.5.1.38, 3.5.5.4), encoded by CDHC01_1525 or CDHC01_1566 or MetaCyc_GHQ6_1562_MONOMER.
- H(+) + diphosphate(3-) + AMP + L-asparagine zwitterion ⇌ NH4(+) + ATP + L-aspartate(1-) in the intracellular. L-aspartate:ammonia ligase (AMP-forming) (EC 6.3.1.1, 6.3.5.4), encoded by CDHC01_1525 or CDHC01_1566 or MetaCyc_GHQ6_1603_MONOMER.
- H2O + dioxygen + L-aspartate(1-) ⇌ NH4(+) + hydrogen peroxide + oxaloacetate in the intracellular. L-Aspartic acid:oxygen oxidoreductase (deaminating) (EC 1.4.3.15, 1.4.3.16, 1.4.3.2), encoded by CDHC01_2148.
- NH4(+) + fumarate(2-) ⇌ L-aspartate(1-) in the intracellular. L-Aspartate ammonia-lyase (EC 3.5.1.38, 4.3.1.1), encoded by CDHC01_1183 or MetaCyc_GHQ6_1216_MONOMER.
- H(+) + diphosphate(3-) + AMP + (N(omega)-L-arginino)succinate(1-) ⇌ L-citrulline zwitterion + ATP + L-aspartate(1-) in the intracellular. L-Citrulline:L-aspartate ligase (AMP-forming) (EC 6.3.4.5), encoded by CDHC01_1102 or MetaCyc_GHQ6_1131_MONOMER.
- pyruvate + L-aspartate(1-) ⇌ L-alanine zwitterion + oxaloacetate in the intracellular. L-alanine:oxaloacetate aminotransferase (EC 2.6.1.12), encoded by CDHC01_2038.
- pyruvate + L-glutamate ⇌ 2-oxoglutarate + L-alanine zwitterion in the intracellular. L-Alanine:2-oxoglutarate aminotransferase (EC 2.6.1.2), encoded by CDHC01_2038 or MetaCyc_GHQ6_2096_MONOMER.
- H2O + NADP(+) + L-glutamate ⇌ H(+) + NH4(+) + 2-oxoglutarate + NADPH in the intracellular. L-Glutamate:NADP+ oxidoreductase (deaminating) (EC 1.4.1.13, 1.4.1.2, 1.4.1.3, 1.4.1.4), encoded by CDHC01_1484 or MetaCyc_GHQ6_1522_MONOMER.
- H2O + NAD(+) + L-glutamate ⇌ H(+) + NADH(2-) + NH4(+) + 2-oxoglutarate in the intracellular. L-glutamate:NAD+ oxidoreductase (deaminating) (EC 1.4.1.2, 1.4.1.3, 1.4.1.4), encoded by CDHC01_1484.
- H(+) + NADH(2-) + 2-oxoglutarate + L-glutamine zwitterion ⇌ NAD(+) + 2 L-glutamate in the intracellular. L-glutamate:NAD+ oxidoreductase (transaminating) (EC 1.4.1.14), encoded by CDHC01_1484 or CDHC01_1566.
- H(+) + L-glutamine zwitterion + ADP + phosphate ⇌ NH4(+) + ATP + L-glutamate in the intracellular. L-Glutamate:ammonia ligase (ADP-forming) (EC 6.3.1.2), encoded by CDHC01_1580 or CDHC01_1607 or MetaCyc_GHQ6_1617_MONOMER or MetaCyc_GHQ6_1644_MONOMER.
- L-glutamine zwitterion + beta-D-fructofuranose 6-phosphate(2-) ⇌ 2-ammonio-2-deoxy-D-glucopyranose 6-phosphate(1-) + L-glutamate in the intracellular. L-glutamine:D-fructose-6-phosphate isomerase (deaminating) (EC 2.6.1.16), encoded by CDHC01_1636 or CDHC01_0459 or MetaCyc_GHQ6_1676_MONOMER.
- H2O + L-glutamine zwitterion ⇌ NH4(+) + L-glutamate in the intracellular. L-Glutamine amidohydrolase (EC 1.4.1.13, 1.4.7.1, 3.5.1.2, 3.5.1.38, 4.3.3.6, 6.3.5.4, 6.3.5.5), encoded by CDHC01_1580 or CDHC01_1607 or MetaCyc_GHQ6_1293_MONOMER or MetaCyc_GHQ6_1294_MONOMER or MetaCyc_GHQ6_1603_MONOMER.
- H(+) + 2-oxoglutarate + L-glutamine zwitterion + NADPH ⇌ NADP(+) + 2 L-glutamate in the intracellular. L-Glutamate:NADP+ oxidoreductase (transaminating) (EC 1.4.1.13), encoded by CDHC01_1484 or CDHC01_1566.
- oxaloacetate + L-glutamate ⇌ 2-oxoglutarate + L-aspartate(1-) in the intracellular. L-Aspartate:2-oxoglutarate aminotransferase (EC 2.6.1.1), encoded by CDHC01_2038 or MetaCyc_GHQ6_224_MONOMER or MetaCyc_GHQ6_1899_MONOMER.
- H2O + 2-oxoglutaramate ⇌ NH4(+) + 2-oxoglutarate in the intracellular. 2-oxoglutaramate amidohydrolase (EC 3.5.1.-, 3.5.1.111, 3.5.1.3, 3.5.1.36), encoded by MetaCyc_GHQ6_2061_MONOMER.
- 4-oxobutanoate + L-glutamate ⇌ 4-aminobutanoate + 2-oxoglutarate in the intracellular. 4-aminobutanoate:2-oxoglutarate aminotransferase (EC 2.6.1.19), encoded by MetaCyc_GHQ6_1128_MONOMER.
- H2O + L-alanine zwitterion + NAD(+) ⇌ H(+) + NADH(2-) + NH4(+) + pyruvate in the intracellular. L-Alanine:NAD+ oxidoreductase (deaminating) (EC 1.4.1.1), encoded by CDHC01_2038.
- 2 H(+) + NADH(2-) + succinate(2-) ⇌ 4-oxobutanoate + H2O + NAD(+) in the intracellular. Succinate-semialdehyde:NAD+ oxidoreductase (EC 1.2.1.16, 1.2.1.24), encoded by CDHC01_0746 or CDHC01_2216.
- 2 H(+) + succinate(2-) + NADPH ⇌ 4-oxobutanoate + H2O + NADP(+) in the intracellular. Succinate-semialdehyde:NADP+ oxidoreductase (EC 1.2.1.16, 1.2.1.79), encoded by CDHC01_0746 or CDHC01_2216 or MetaCyc_GHQ6_769_MONOMER.
- 3 H(+) + carbamoyl phosphate(2-) + 2 ADP + phosphate ⇌ CO(2) + NH4(+) + H2O + 2 ATP in the intracellular. Carbon-dioxide:ammonia ligase (ADP-forming,carbamate-phosphorylating) (EC 6.3.4.16), encoded by MetaCyc_GHQ6_1293_MONOMER or MetaCyc_GHQ6_1294_MONOMER.
- pyruvate + glycine ⇌ L-alanine zwitterion + glyoxylate in the intracellular. L-Alanine:glyoxylate aminotransferase (EC 2.6.1.44), encoded by CDHC01_2038.
- L-argininium(1+) + fumarate(2-) ⇌ (N(omega)-L-arginino)succinate(1-) in the intracellular. 2-(Nomega-L-arginino)succinate arginine-lyase (fumarate-forming) (EC 4.3.2.1), encoded by CDHC01_1103 or MetaCyc_GHQ6_1132_MONOMER.

Genes: CDHC01_1832, MetaCyc_GHQ6_1887_MONOMER, CDHC01_1842, MetaCyc_GHQ6_1897_MONOMER, CDHC01_1959, MetaCyc_GHQ6_2015_MONOMER, CDHC01_1259, CDHC01_1260, MetaCyc_GHQ6_1293_MONOMER, MetaCyc_GHQ6_1294_MONOMER, CDHC01_1262, MetaCyc_GHQ6_1296_MONOMER, CDHC01_1566, CDHC01_1525, MetaCyc_GHQ6_1603_MONOMER, MetaCyc_GHQ6_1562_MONOMER, CDHC01_2148, CDHC01_1102, MetaCyc_GHQ6_1131_MONOMER, CDHC01_1183, MetaCyc_GHQ6_1216_MONOMER, CDHC01_1103, MetaCyc_GHQ6_1132_MONOMER, CDHC01_2038, MetaCyc_GHQ6_2096_MONOMER, CDHC01_0746, CDHC01_2216, MetaCyc_GHQ6_769_MONOMER, CDHC01_1484, MetaCyc_GHQ6_1522_MONOMER, CDHC01_1580, CDHC01_1607, MetaCyc_GHQ6_1617_MONOMER, MetaCyc_GHQ6_1644_MONOMER, CDHC01_1636, CDHC01_0459, MetaCyc_GHQ6_1676_MONOMER, MetaCyc_GHQ6_224_MONOMER, MetaCyc_GHQ6_1899_MONOMER, MetaCyc_GHQ6_2061_MONOMER, MetaCyc_GHQ6_1128_MONOMER

Subsystem: Alanine, aspartate and glutamate metabolism